Oxidative Phosphorylation in an organism or community that the file does not name
Subsystem of SRR9222262.asm1 (Gibbons-Lab/2021_microbiome_course_data), a genome-scale metabolic model of an organism or community that the file does not name. It holds 32 reactions and 31 genes.
The model file names no subsystems; reactions are grouped by the subsystem or pathway that their identifiers have in BiGG, VMH, KEGG or MetaCyc, so a group may be only a fragment of its pathway.

1. ATP synthase (four protons for one ATP) (periplasm) (ATPS4rpp), EC 3.6.3.14
   ADP [cytosol] + 4 H+ [periplasm] + Phosphate [cytosol] ⇌ ATP [cytosol] + H2O [cytosol] + 3 H+ [cytosol]
   Genes: (k141_14_129 and k141_14_130) or (k141_14_130 and k141_14_137) or (k141_14_129 and k141_14_130 and k141_14_137)

2. Calcium transport via ABC system (CA2abc), EC 3.6.3.8
   ATP [cytosol] + Calcium [extracellular space] + H2O [cytosol] → ADP [cytosol] + Calcium [cytosol] + H+ [cytosol] + Phosphate [cytosol]
   Genes: k141_77_200

3. Ubiquinol   cytochrome c reductase (CYO1_KT)
   2 Ferricytochrome c C42H52FeN8O6S2 [cytosol] + 2 H+ [cytosol] + Ubiquinol-8 [cytosol] → 2 Ferrocytochrome c C42H53FeN8O6S2 [cytosol] + 2 H+ [periplasm] + Ubiquinone-8 [cytosol]

4. Cytochrome oxidase bd (ubiquinol-8: 2 protons) (CYTBD)
   2 H+ [cytosol] + 0.5 O2 [cytosol] + Ubiquinol-8 [cytosol] → H2O [cytosol] + 2 H+ [extracellular space] + Ubiquinone-8 [cytosol]
   Genes: k141_39_16 or k141_39_17

5. Cytochrome oxidase bd (ubiquinol-8: 2 protons) (periplasm) (CYTBDpp)
   2 H+ [cytosol] + 0.5 O2 [cytosol] + Ubiquinol-8 [cytosol] → H2O [cytosol] + 2 H+ [periplasm] + Ubiquinone-8 [cytosol]
   Genes: k141_39_16

6. Glycerol-3-phosphate dehydrogenase (ubiquinone-8) (G3PD5)
   Glycerol 3-phosphate + Ubiquinone-8 → Dihydroxyacetone phosphate + Ubiquinol-8  (cytosol)
   Genes: k141_27_22

7. Hydrogenase (ubiquinone-8: 2 protons) (periplasm) (HYD1pp)
   Hydrogen [cytosol] + 2 H+ [cytosol] + Ubiquinone-8 [cytosol] → 2 H+ [periplasm] + Ubiquinol-8 [cytosol]
   Genes: (k141_27_16 and k141_27_17) or (k141_27_16 and k141_27_17 and k141_27_18)

8. Hydrogenase (Demethylmenaquinone-8: 2 protons) (periplasm) (HYD3pp), EC 1.18.99.1
   2-Demethylmenaquinone 8 [cytosol] + Hydrogen [cytosol] + 2 H+ [cytosol] → 2-Demethylmenaquinol 8 [cytosol] + 2 H+ [periplasm]
   Genes: (k141_27_16 and k141_27_17) or (k141_27_16 and k141_27_17 and k141_27_18)

9. D-lactate dehydrogenase (LDH_D2)
   D-Lactate + Ubiquinone-8 → Pyruvate + Ubiquinol-8  (cytosol)
   Genes: k141_53_174

10. Pyruvate oxidase (POX)
   H2O + Pyruvate + Ubiquinone-8 → Acetate + CO2 + Ubiquinol-8  (cytosol)
   Genes: k141_74_374

11. L-Lactate dehydrogenase (ubiquinone) (L_LACD2), EC 1.1.2.3
   L-Lactate + Ubiquinone-8 → Pyruvate + Ubiquinol-8  (cytosol)
   Genes: k141_74_700

12. NADH dehydrogenase (ubiquinone-8 & 3 protons) (periplasm) (NADH16pp), EC 1.6.5.3
   4 H+ [cytosol] + NADH [cytosol] + Ubiquinone-8 [cytosol] → 3 H+ [periplasm] + NAD+ [cytosol] + Ubiquinol-8 [cytosol]
   Genes: k141_74_303 or (k141_74_301 and k141_74_303)

13. NADH dehydrogenase (demethylmenaquinone-8 & 3 protons) (periplasm) (NADH18pp), EC 1.6.5.3
   2-Demethylmenaquinone 8 [cytosol] + 4 H+ [cytosol] + NADH [cytosol] → 2-Demethylmenaquinol 8 [cytosol] + 3 H+ [periplasm] + NAD+ [cytosol]
   Genes: k141_74_303 or (k141_74_301 and k141_74_303)

14. NADH dehydrogenase (ubiquinone-8 ) (NADH5)
   H+ + NADH + Ubiquinone-8 → NAD+ + Ubiquinol-8  (cytosol)
   Genes: k141_32_72 or k141_74_303

15. NADH dehydrogenase (demethylmenaquinone-8 & 0 protons) (NADH9)
   2-Demethylmenaquinone 8 + H+ + NADH → 2-Demethylmenaquinol 8 + NAD+  (cytosol)
   Genes: k141_32_72 or k141_74_303 or (k141_74_302 and k141_74_303)

16. NADPH Quinone Reductase (Ubiquinone-8) (NADPHQR2)
   H+ + NADPH + Ubiquinone-8 → NADP+ + Ubiquinol-8  (cytosol)
   Genes: k141_59_163

17. NAD transhydrogenase (NADTRHD), EC 1.6.1.1, 1.6.1.2, 1.6.1.3
   NAD+ + NADPH → NADH + NADP+  (cytosol)
   Genes: k141_30_63 or k141_74_638

18. Nitrite Reductase (NADH) (NTRIR2x), EC 1.7.1.15, 1.7.1.4
   5 H+ + 3 NADH + Nitrite → 2 H2O + 3 NAD+ + Ammonium  (cytosol)
   Genes: k141_30_6

19. Polyphosphate kinase (PPK)
   ATP + Phosphate → ADP + Diphosphate  (cytosol)
   Genes: k141_77_209

20. Polyphosphate kinase (PPK2)
   ATP + Diphosphate → ADP + Inorganic triphosphate  (cytosol)
   Genes: k141_77_209

21. Quinol monooxygenase (Ubiquinol-8) (QMO2)
   2 O2 + Ubiquinol-8 → 2 H+ + 2 Superoxide anion + Ubiquinone-8  (cytosol)

22. Succinate dehyrdogenase (SUCD4)
   FADH2 + Ubiquinone-8 → FAD + Ubiquinol-8  (cytosol)
   Genes: k141_30_86

23. Succinate dehydrogenase (irreversible) (SUCDi)
   Ubiquinone-8 + Succinate → Fumarate + Ubiquinol-8  (cytosol)
   Genes: k141_24_58

24. NAD(P) transhydrogenase (periplasm) (THD2pp), EC 1.6.1.1
   2 H+ [periplasm] + NADH [cytosol] + NADP+ [cytosol] → 2 H+ [cytosol] + NAD+ [cytosol] + NADPH [cytosol]
   Genes: k141_30_63

25. Thioredoxin reductase (NADPH) (TRDR), EC 1.6.4.5, 1.8.1.9
   H+ + NADPH + Oxidized thioredoxin → NADP+ + Reduced thioredoxin  (cytosol)
   Genes: k141_30_149 or k141_36_94 or k141_53_105 or k141_53_201 or (k141_30_149 and k141_53_105)

26. Cytochrome oxidase bd (menaquinol-8: 2 protons) (periplasm) (CYTBD2pp)
   2 H+ [cytosol] + Menaquinol 8 [cytosol] + 0.5 O2 [cytosol] → H2O [cytosol] + 2 H+ [periplasm] + Menaquinone 8 [cytosol]
   Genes: k141_39_16 or (k141_30_55 and k141_39_16 and k141_39_17 and k141_67_1)

27. Glycerol-3-phosphate dehydrogenase (menaquinone-8) (G3PD6)
   Glycerol 3-phosphate + Menaquinone 8 → Dihydroxyacetone phosphate + Menaquinol 8  (cytosol)
   Genes: k141_27_22

28. Hydrogenase (menaquinone8: 2 protons) (periplasm) (HYD2pp)
   Hydrogen [cytosol] + 2 H+ [cytosol] + Menaquinone 8 [cytosol] → 2 H+ [periplasm] + Menaquinol 8 [cytosol]
   Genes: (k141_27_16 and k141_27_17) or (k141_27_16 and k141_27_17 and k141_27_18)

29. L-Lactate dehydrogenase (menaquinone) (L_LACD3), EC 1.1.2.3
   L-Lactate + Menaquinone 8 → Menaquinol 8 + Pyruvate  (cytosol)
   Genes: k141_74_700

30. NADH dehydrogenase (menaquinone-8 & 0 protons) (NADH10)
   H+ + Menaquinone 8 + NADH → Menaquinol 8 + NAD+  (cytosol)
   Genes: k141_32_72 or k141_74_303 or (k141_74_302 and k141_74_303)

31. NADH dehydrogenase (menaquinone-8 & 3 protons) (periplasm) (NADH17pp), EC 1.6.5.3
   4 H+ [cytosol] + Menaquinone 8 [cytosol] + NADH [cytosol] → 3 H+ [periplasm] + Menaquinol 8 [cytosol] + NAD+ [cytosol]
   Genes: k141_74_303 or (k141_74_301 and k141_74_303)

32. NADPH Quinone Reductase (Menaquinone-8) (NADPHQR3)
   H+ + Menaquinone 8 + NADPH → Menaquinol 8 + NADP+  (cytosol)
   Genes: k141_21_301

Genes: k141_14_129, k141_14_130, k141_14_137, k141_77_200, k141_39_16, k141_39_17, k141_30_55, k141_67_1, k141_27_22, k141_27_16, k141_27_17, k141_27_18, k141_53_174, k141_74_700, k141_32_72, k141_74_303, k141_74_302, k141_74_301, k141_59_163, k141_21_301, k141_30_63, k141_74_638, k141_30_6, k141_74_374, k141_77_209, k141_30_86, k141_24_58, k141_30_149, k141_36_94, k141_53_105, k141_53_201